One subsystem of AGORA2 Enterococcus faecalis B1005, a genome-scale metabolic model of Enterococcus faecalis B1005, version 2.01: 3 reactions and 3 genes.

1. Superoxide Dismutase, EC 1.15.1.1
   2 H+ + 2 superoxide => Hydrogen peroxide + O2  (cytosol)
   Genes: SMW_RS20660

2. hydrogen peroxide reductase (thioredoxin), EC 1.11.1.7
   Hydrogen peroxide + Reduced thioredoxin => 2 H2O + Oxidized thioredoxin  (cytosol)
   Genes: SMW_RS10360

3. Hydrogen-Peroxide:Hydrogen-Peroxide Oxidoreductase Ec:1.11.1.6
   2 Hydrogen peroxide => 2 H2O + O2  (cytosol)
   Genes: SMW_RS11275

Subsystem: ROS detoxification